One subsystem of TBepi2973 (celawson87/reverseEcology), a genome-scale metabolic model of an organism or community that the file does not name: 4 reactions and 2 genes.
The model file names no subsystems; reactions are grouped by the subsystem or pathway that their identifiers have in BiGG, VMH, KEGG or MetaCyc, so a group may be only a fragment of its pathway.

1. 3-Isopropylmalate:NAD+ oxidoreductase, EC 1.1.1.85
   3-Isopropylmalate + NAD <-> NADH + 2-isopropyl-3-oxosuccinate + H+  (cytosol)
   Genes: TBepi2973_CDS_1356

2. 2 3 Dihydroxy 3 methylpentanoate NADP oxidoreductase, EC 1.1.1.86
   2,3-Dihydroxy-3-methylvalerate + NADP <-> (R)-3-Hydroxy-3-methyl-2-oxopentanoate + NADPH + H+  (cytosol)
   Genes: TBepi2973_CDS_1374

3. (S)-2-Aceto-2-hydroxybutanoate:NADP+ oxidoreductase (isomerizing), EC 1.1.1.86, 5.4.99.3
   2-Aceto-2-hydroxybutanoate <-> (R)-3-Hydroxy-3-methyl-2-oxopentanoate  (cytosol)
   Genes: TBepi2973_CDS_1374

4. 2 3 Dihydroxy 3 methylbutanoate NADP oxidoreductase, EC 1.1.1.86
   NADP + 2,3-Dihydroxy-isovalerate <-> H+ + 2-Oxo-3-hydroxyisovalerate + NADPH  (cytosol)
   Genes: TBepi2973_CDS_1374

Subsystem: Valine, leucine and isoleucine biosynthesis